2015_06_08_both_models (marichards/methanococcus): Thiamine metabolism
Organism: an organism or community that the file does not name
6 reactions and 4 genes.
The model file names no subsystems; reactions are grouped by the subsystem or pathway that their identifiers have in BiGG, VMH, KEGG or MetaCyc, so a group may be only a fragment of its pathway.

reaction | equation | compartment | EC | gene rule | PMID
rxn02484_c0: ATP:4-amino-5-hydroxymethyl-2-methylpyrimidine 5-phosphotransferase | ATP + Toxopyrimidine <=> ADP + 4-Amino-5-phosphomethyl-2-methylpyrimidine | cytosol | 2.7.1.49 | mmp1639 | -
rxn03108_c0: ATP:4-amino-2-methyl-5-phosphomethylpyrimidine phosphotransferase | ATP + 4-Amino-5-phosphomethyl-2-methylpyrimidine <=> ADP + 4-Amino-2-methyl-5-diphosphomethylpyrimidine | cytosol | 2.7.4.7 | mmp1639 | -
rxn02305_c0: 2-Methyl-4-amino-5-hydroxymethylpyrimidine-diphosphate:4-methyl-5- | H + 4-Amino-2-methyl-5-diphosphomethylpyrimidine + 4-Methyl-5-2-phosphoethyl-thiazole <=> PPi + Thiamine_phosphate | cytosol | 2.5.1.3 | mmp1139 | -
rxn00438_c0: ATP:thiamin-phosphate phosphotransferase | ATP + Thiamine_phosphate <=> ADP + TPP | cytosol | 2.7.4.16 | mmp1124 | -
rxn03075_c0: ATP:4-methyl-5-(2-hydroxyethyl)-thiazole 2-phosphotransferase | ATP + 4-Methyl-5-2-hydroxyethyl-thiazole <=> ADP + 4-Methyl-5-2-phosphoethyl-thiazole | cytosol | 2.7.1.50 | mmp1138 | -
rxn01538_c0: ATP:thiamine phosphotransferase | ATP + Thiamin => ADP + Thiamine_phosphate | cytosol | 2.7.1.89 | - | -

Genes: mmp1639, mmp1139, mmp1124, mmp1138